Pathway: Biosynthesis of cofactors - Candidatus Nitricoxidivorans perseverans (part 2 of 2)
KEGG pathway npv01240
Organism: Candidatus Nitricoxidivorans perseverans (Prokaryotes > Bacteria > Betaproteobacteria > Nitricoxidivorans)
Derived from the reference map by orthology, which does not show that the pathway is active here.

Riboflavin biosynthesis, plants and bacteria, GTP => riboflavin/FMN/FAD (module M00125, partly present)
Step 2: 2,5-Diamino-6-(5-phospho-D-ribosylamino)pyrimidin-4(3H)-one => 5-Amino-6-(5'-phosphoribosylamino)uracil. 2,5-Diamino-6-(5-phospho-D-ribosylamino)pyrimidin-4(3H)-one + H2O <=> 5-Amino-6-(5'-phosphoribosylamino)uracil + Ammonia (R03459, EC 3.5.4.26). Catalysed by diaminohydroxyphosphoribosylaminopyrimidine deaminase / 5-amino-6-(5-phosphoribosylamino)uracil reductase: ribD (OHM77_11260).
Step 3: 5-Amino-6-(5'-phosphoribosylamino)uracil => 5-Amino-6-(5'-phospho-D-ribitylamino)uracil. 5-Amino-6-(5'-phospho-D-ribitylamino)uracil + NADP+ <=> 5-Amino-6-(5'-phosphoribosylamino)uracil + NADPH + H+ (R03458, EC 1.1.1.193). Catalysed by diaminohydroxyphosphoribosylaminopyrimidine deaminase / 5-amino-6-(5-phosphoribosylamino)uracil reductase: ribD.
Step 4: 5-Amino-6-(5'-phospho-D-ribitylamino)uracil => 5-Amino-6-(1-D-ribitylamino)uracil. Reaction R07280. No gene is listed for this step.
Step 5: New starting compound: D-Ribulose 5-phosphate => L-3,4-Dihydroxybutan-2-one 4-phosphate. D-Ribulose 5-phosphate <=> L-3,4-Dihydroxybutan-2-one 4-phosphate + Formate (R07281, EC 4.1.99.12). Catalysed by 3,4-dihydroxy 2-butanone 4-phosphate synthase / GTP cyclohydrolase II: ribBA.
Step 6: 5-Amino-6-(1-D-ribitylamino)uracil + L-3,4-Dihydroxybutan-2-one 4-phosphate => 6,7-Dimethyl-8-(D-ribityl)lumazine. 5-Amino-6-(1-D-ribitylamino)uracil + L-3,4-Dihydroxybutan-2-one 4-phosphate <=> 6,7-Dimethyl-8-(D-ribityl)lumazine + 2 H2O + Orthophosphate (R04457, EC 2.5.1.78). Catalysed by 6,7-dimethyl-8-ribityllumazine synthase: ribH (OHM77_09825).
Step 7: 6,7-Dimethyl-8-(D-ribityl)lumazine => Riboflavin. 2 6,7-Dimethyl-8-(D-ribityl)lumazine <=> Riboflavin + 5-Amino-6-(1-D-ribitylamino)uracil (R00066, EC 2.5.1.9). Catalysed by riboflavin synthase: OHM77_09835.
Step 8: Riboflavin => FMN. ATP + Riboflavin <=> ADP + FMN (R00549, EC 2.7.1.26). Catalysed by riboflavin kinase / FMN adenylyltransferase: OHM77_12890.
Step 9: FMN => FAD. ATP + FMN <=> Diphosphate + FAD (R00161, EC 2.7.7.2). Catalysed by riboflavin kinase / FMN adenylyltransferase: OHM77_12890.

Menaquinone biosynthesis, chorismate (+ polyprenyl-PP) => menaquinol (module M00116, partly present)
Step 1: Chorismate <=> Isochorismate (R01717, EC 5.4.4.2). Catalysed by menaquinone-specific isochorismate synthase: OHM77_10820.
Step 2: Isochorismate => 2-Succinyl-5-enolpyruvyl-6-hydroxy-3-cyclohexene-1-carboxylate. Isochorismate + 2-Oxoglutarate <=> 2-Succinyl-5-enolpyruvyl-6-hydroxy-3-cyclohexene-1-carboxylate + CO2 (R08165, EC 2.2.1.9). Catalysed by 2-succinyl-5-enolpyruvyl-6-hydroxy-3-cyclohexene-1-carboxylate synthase: menD (OHM77_10815).
Step 3: 2-Succinyl-5-enolpyruvyl-6-hydroxy-3-cyclohexene-1-carboxylate => (1R,6R)-6-Hydroxy-2-succinylcyclohexa-2,4-diene-1-carboxylate. Reaction R08166. No gene is listed for this step.
Step 4: (1R,6R)-6-Hydroxy-2-succinylcyclohexa-2,4-diene-1-carboxylate => 2-Succinylbenzoate. 2-Succinylbenzoate + H2O <=> (1R,6R)-6-Hydroxy-2-succinylcyclohexa-2,4-diene-1-carboxylate (R04031, EC 4.2.1.113). Catalysed by o-succinylbenzoate synthase: OHM77_10830.
Step 5: 2-Succinylbenzoate => 2-Succinylbenzoyl-CoA. ATP + 2-Succinylbenzoate + CoA <=> AMP + Diphosphate + 2-Succinylbenzoyl-CoA (R04030, EC 6.2.1.26). Catalysed by o-succinylbenzoate---CoA ligase: OHM77_10825.
Step 6: 2-Succinylbenzoyl-CoA => 1,4-Dihydroxy-2-naphthoyl-CoA. 2-Succinylbenzoyl-CoA <=> 1,4-Dihydroxy-2-naphthoyl-CoA + H2O (R07263, EC 4.1.3.36). Catalysed by naphthoate synthase: menB (OHM77_11265).
Step 7: 1,4-Dihydroxy-2-naphthoyl-CoA => 1,4-Dihydroxy-2-naphthoate. Reaction R07262. No gene is listed for this step.
Step 8: 1,4-Dihydroxy-2-naphthoate + all-trans-Polyprenyl diphosphate => Demethylmenaquinol. all-trans-Polyprenyl diphosphate + 1,4-Dihydroxy-2-naphthoate <=> Demethylmenaquinol + Diphosphate + CO2 (R10757, EC 2.5.1.74). Catalysed by 1,4-dihydroxy-2-naphthoate polyprenyltransferase: OHM77_08130.
Step 9: Demethylmenaquinol => Menaquinol. Demethylmenaquinol + S-Adenosyl-L-methionine <=> Menaquinol + S-Adenosyl-L-homocysteine (R09736, EC 2.1.1.163). Catalysed by demethylmenaquinone methyltransferase / 2-methoxy-6-polyprenyl-1,4-benzoquinol methylase: OHM77_08125, ubiE.

De novo pyrimidine biosynthesis, glutamine (+ PRPP) => UMP (module M00051, partly present)
Step 1: L-Glutamine => Carbamoyl phosphate. 2 ATP + L-Glutamine + HCO3- + H2O <=> 2 ADP + Orthophosphate + L-Glutamate + Carbamoyl phosphate (R00575, EC 6.3.5.5). Catalysed by carbamoyl-phosphate synthase large subunit: carB (OHM77_13270); carbamoyl-phosphate synthase small subunit: carA (OHM77_13265).
Step 2: Carbamoyl phosphate => N-Carbamoyl-L-aspartate. Carbamoyl phosphate + L-Aspartate <=> Orthophosphate + N-Carbamoyl-L-aspartate (R01397, EC 2.1.3.2). Catalysed by aspartate carbamoyltransferase catalytic subunit: OHM77_07950.
Step 3: N-Carbamoyl-L-aspartate => (S)-Dihydroorotate. (S)-Dihydroorotate + H2O <=> N-Carbamoyl-L-aspartate (R01993, EC 3.5.2.3). Catalysed by dihydroorotase: OHM77_07955, pyrC (OHM77_11955).
Step 4: (S)-Dihydroorotate => Orotate. (S)-Dihydroorotate + Quinone <=> Orotate + Hydroquinone (R01868, EC 1.3.5.2). Catalysed by dihydroorotate dehydrogenase: OHM77_01420.
Step 5: Orotate + 5-Phospho-alpha-D-ribose 1-diphosphate => Orotidine 5'-phosphate. Orotidine 5'-phosphate + Diphosphate <=> Orotate + 5-Phospho-alpha-D-ribose 1-diphosphate (R01870, EC 2.4.2.10). Catalysed by orotate phosphoribosyltransferase: pyrE (OHM77_09610).
Step 6: Orotidine 5'-phosphate => UMP. Orotidine 5'-phosphate <=> UMP + CO2 (R00965, EC 4.1.1.23). Catalysed by orotidine-5'-phosphate decarboxylase: pyrF (OHM77_12685).

Thiamine biosynthesis, prokaryotes, AIR (+ DXP/tyrosine) => TMP/TPP (module M00127, partly present)
Step 1: Sulfur-carrier protein => Adenylyl-[sulfur-carrier protein]. Reaction R07459. No gene is listed for this step.
Step 2: Adenylyl-[sulfur-carrier protein] => Thiocarboxy-[sulfur-carrier protein]. Reaction R07461. No gene is listed for this step.
Step 3: New starting compound: L-Tyrosine => Iminoglycine. Reaction R10246. No gene is listed for this step.
Step 4: 1-Deoxy-D-xylulose 5-phosphate + Iminoglycine + Thiocarboxy-[sulfur-carrier protein] => 2-[(2R,5Z)-2-Carboxy-4-methylthiazol-5(2H)-ylidene]ethyl phosphate. 1-Deoxy-D-xylulose 5-phosphate + Iminoglycine + Thiocarboxy-[sulfur-carrier protein] <=> 2-[(2R,5Z)-2-Carboxy-4-methylthiazol-5(2H)-ylidene]ethyl phosphate + Sulfur-carrier protein + 2 H2O (R10247, EC 2.8.1.10). Catalysed by thiazole synthase: OHM77_07815.
Step 5: 2-[(2R,5Z)-2-Carboxy-4-methylthiazol-5(2H)-ylidene]ethyl phosphate => 2-(2-Carboxy-4-methylthiazol-5-yl)ethyl phosphate. Reaction R09977. No gene is listed for this step.
Step 6: New starting compound: Aminoimidazole ribotide => 4-Amino-2-methyl-5-(phosphooxymethyl)pyrimidine. Aminoimidazole ribotide + S-Adenosyl-L-methionine <=> 4-Amino-2-methyl-5-(phosphooxymethyl)pyrimidine + 5'-Deoxyadenosine + L-Methionine + Formate + CO (R03472, EC 4.1.99.17). Catalysed by phosphomethylpyrimidine synthase: thiC (OHM77_07840).
Step 7: 4-Amino-2-methyl-5-(phosphooxymethyl)pyrimidine => 4-Amino-5-hydroxymethyl-2-methylpyrimidine diphosphate. ATP + 4-Amino-2-methyl-5-(phosphooxymethyl)pyrimidine <=> ADP + 4-Amino-5-hydroxymethyl-2-methylpyrimidine diphosphate (R04509, EC 2.7.4.7). Catalysed by hydroxymethylpyrimidine/phosphomethylpyrimidine kinase: OHM77_07895.
Step 8: 4-Amino-5-hydroxymethyl-2-methylpyrimidine diphosphate + 2-(2-Carboxy-4-methylthiazol-5-yl)ethyl phosphate => Thiamin monophosphate. 4-Amino-5-hydroxymethyl-2-methylpyrimidine diphosphate + 2-(2-Carboxy-4-methylthiazol-5-yl)ethyl phosphate <=> Thiamin monophosphate + Diphosphate + CO2 (R10712, EC 2.5.1.3). Catalysed by thiamine-phosphate pyrophosphorylase: thiE (OHM77_07890).
Step 9: Thiamin monophosphate => Thiamin diphosphate. ATP + Thiamin monophosphate <=> ADP + Thiamin diphosphate (R00617, EC 2.7.4.16). Catalysed by thiamine-monophosphate kinase: thiL (OHM77_09805).

Pantothenate biosynthesis, valine/L-aspartate => pantothenate (module M00119, partly present)
Step 1: L-Valine <=> 3-Methyl-2-oxobutanoic acid. L-Valine + 2-Oxoglutarate <=> 3-Methyl-2-oxobutanoic acid + L-Glutamate (R01214, EC 2.6.1.42). Catalysed by branched-chain amino acid aminotransferase: OHM77_06240.
Step 2: 3-Methyl-2-oxobutanoic acid => 2-Dehydropantoate. 5,10-Methylenetetrahydrofolate + 3-Methyl-2-oxobutanoic acid + H2O <=> Tetrahydrofolate + 2-Dehydropantoate (R01226, EC 2.1.2.11). Catalysed by 3-methyl-2-oxobutanoate hydroxymethyltransferase: panB (OHM77_05880).
Step 3: 2-Dehydropantoate => (R)-Pantoate. Reaction R02472. No gene is listed for this step.
Step 4: New starting compound: L-Aspartate => beta-Alanine. L-Aspartate <=> beta-Alanine + CO2 (R00489, EC 4.1.1.11). Catalysed by aspartate 1-decarboxylase: OHM77_05950.
Step 5: (R)-Pantoate + beta-Alanine => Pantothenate. ATP + (R)-Pantoate + beta-Alanine <=> AMP + Diphosphate + Pantothenate (R02473, EC 6.3.2.1). Catalysed by pantoate--beta-alanine ligase: panC (OHM77_05945).

Pyridoxal phosphate biosynthesis, erythrose-4P => pyridoxal-P (module M00124, partly present)
Step 1: D-Erythrose 4-phosphate <=> 4-Phospho-D-erythronate. Reaction R01825. No gene is listed for this step.
Step 2: 4-Phospho-D-erythronate <=> 2-Oxo-3-hydroxy-4-phosphobutanoate. Reaction R04210. No gene is listed for this step.
Step 3: 2-Oxo-3-hydroxy-4-phosphobutanoate <=> O-Phospho-4-hydroxy-L-threonine. O-Phospho-4-hydroxy-L-threonine + 2-Oxoglutarate <=> 2-Oxo-3-hydroxy-4-phosphobutanoate + L-Glutamate (R05085, EC 2.6.1.52). Catalysed by phosphoserine aminotransferase: serC (OHM77_04355).
Step 4: O-Phospho-4-hydroxy-L-threonine => 2-Amino-3-oxo-4-phosphonooxybutyrate. O-Phospho-4-hydroxy-L-threonine + NAD+ <=> 2-Amino-3-oxo-4-phosphonooxybutyrate + NADH + H+ (R05681, EC 1.1.1.262). Catalysed by 4-hydroxythreonine-4-phosphate dehydrogenase: pdxA (OHM77_06460).
Step 5: 2-Amino-3-oxo-4-phosphonooxybutyrate => 3-Amino-2-oxopropyl phosphate. 2-Amino-3-oxo-4-phosphonooxybutyrate <=> 3-Amino-2-oxopropyl phosphate + CO2 (R07406, EC 1.1.1.262). Catalysed by 4-hydroxythreonine-4-phosphate dehydrogenase: pdxA.
Step 6: 3-Amino-2-oxopropyl phosphate => Pyridoxine phosphate. 3-Amino-2-oxopropyl phosphate + 1-Deoxy-D-xylulose 5-phosphate <=> Pyridoxine phosphate + Orthophosphate + 2 H2O (R05838, EC 2.6.99.2). Catalysed by pyridoxine 5-phosphate synthase: OHM77_03265.
Step 7: Pyridoxine phosphate => Pyridoxal phosphate. Reaction R00278. No gene is listed for this step.

C1-unit interconversion, prokaryotes (module M00140, partly present)
Step 1: Tetrahydrofolate => 5,10-Methylenetetrahydrofolate. 5,10-Methylenetetrahydrofolate + Glycine + H2O <=> Tetrahydrofolate + L-Serine (R00945, EC 2.1.2.1). Catalysed by glycine hydroxymethyltransferase: OHM77_11250.
Step 2: 5,10-Methylenetetrahydrofolate <=> 5,10-Methenyltetrahydrofolate. 5,10-Methylenetetrahydrofolate + NADP+ <=> 5,10-Methenyltetrahydrofolate + NADPH (R01220, EC 1.5.1.5). Catalysed by methylenetetrahydrofolate dehydrogenase (NADP+) / methenyltetrahydrofolate cyclohydrolase: folD (OHM77_06605).
Step 3: 5,10-Methenyltetrahydrofolate <=> 10-Formyltetrahydrofolate. 5,10-Methenyltetrahydrofolate + H2O <=> 10-Formyltetrahydrofolate + H+ (R01655, EC 3.5.4.9). Catalysed by methylenetetrahydrofolate dehydrogenase (NADP+) / methenyltetrahydrofolate cyclohydrolase: folD.
Step 4: 10-Formyltetrahydrofolate => Tetrahydrofolate. Reaction R00943. No gene is listed for this step.

Further reactions
Uroporphyrinogen III => Precorrin 2. 2 S-Adenosyl-L-methionine + Uroporphyrinogen III <=> 2 S-Adenosyl-L-homocysteine + Precorrin 2 (R03194, EC 2.1.1.107). Catalysed by uroporphyrin-III C-methyltransferase: OHM77_06370.
Sirohydrochlorin => Cobalt-sirohydrochlorin. Sirohydrochlorin + Cobalt ion <=> Cobalt-sirohydrochlorin + 2 H+ (R05807, EC 4.99.1.3). Catalysed by sirohydrochlorin cobaltochelatase: OHM77_11865.
Cobyrinate => Cob(II)yrinate a,c diamide. Cobyrinate + 2 L-Glutamine + 2 ATP + 2 H2O <=> Cob(II)yrinate a,c diamide + 2 L-Glutamate + 2 ADP + 2 Orthophosphate (R05815, EC 6.3.5.11). Catalysed by cobyrinic acid a,c-diamide synthase: OHM77_04515, OHM77_10045.
Hydrogenobyrinate => Hydrogenobyrinate a,c diamide. Hydrogenobyrinate + 2 L-Glutamine + 2 ATP + 2 H2O <=> Hydrogenobyrinate a,c diamide + 2 Orthophosphate + 2 L-Glutamate + 2 ADP (R05224, EC 6.3.5.9). Catalysed by cobyrinic acid a,c-diamide synthase: OHM77_04515, OHM77_10045.
Coproporphyrin III => Fe-coproporphyrin III. Fe-coproporphyrin III + 2 H+ <=> Coproporphyrin III + Fe2+ (R11329, EC 4.99.1.9). Catalysed by protoporphyrin/coproporphyrin ferrochelatase: hemH.
7,8-Dihydroneopterin => 6-(Hydroxymethyl)-7,8-dihydropterin. 7,8-Dihydroneopterin <=> Glycolaldehyde + 6-(Hydroxymethyl)-7,8-dihydropterin (R03504, EC 4.1.2.25). Catalysed by 7,8-dihydroneopterin aldolase/epimerase/oxygenase: OHM77_07600.
6-(Hydroxymethyl)-7,8-dihydropterin => Dihydropteroate. 6-(Hydroxymethyl)-7,8-dihydropterin + 4-Aminobenzoate <=> Dihydropteroate + H2O (R03066, EC 2.5.1.15). Catalysed by dihydropteroate synthase: folP (OHM77_13295).
6-Hydroxymethyl-7,8-dihydropterin diphosphate => Dihydropteroate. 6-Hydroxymethyl-7,8-dihydropterin diphosphate + 4-Aminobenzoate <=> Diphosphate + Dihydropteroate (R03067, EC 2.5.1.15). Catalysed by dihydropteroate synthase: folP.
Dihydropteroate => Dihydrofolate. ATP + Dihydropteroate + L-Glutamate <=> ADP + Orthophosphate + Dihydrofolate (R02237, EC 6.3.2.12, 6.3.2.17). Catalysed by dihydrofolate synthase / folylpolyglutamate synthase: folC (OHM77_04810).
D-Glucose 1-phosphate => UDP-glucose. UTP + D-Glucose 1-phosphate <=> Diphosphate + UDP-glucose (R00289, EC 2.7.7.9). Catalysed by UTP--glucose-1-phosphate uridylyltransferase: galU (OHM77_01780).
UDP-glucose => UDP-glucuronate. UDP-glucose + H2O + 2 NAD+ <=> UDP-glucuronate + 2 NADH + 2 H+ (R00286, EC 1.1.1.22). Catalysed by UDPglucose 6-dehydrogenase: OHM77_04280.
8-Amino-7-(carboxyamino)nonanoate => Dethiobiotin. 8-Amino-7-(carboxyamino)nonanoate + ATP <=> Dethiobiotin + ADP + Orthophosphate (R12934, EC 6.3.3.3). Catalysed by dethiobiotin synthetase: bioD.
Siroheme => 12,18-Didecarboxysiroheme. Siroheme <=> 12,18-Didecarboxysiroheme + 2 CO2 (R12000, EC 4.1.1.111). Catalysed by siroheme decarboxylase: OHM77_06100, OHM77_06105, OHM77_06110.
L-Glutamate => gamma-L-Glutamyl-L-cysteine. ATP + L-Glutamate + L-Cysteine <=> ADP + Orthophosphate + gamma-L-Glutamyl-L-cysteine (R00894, EC 6.3.2.2). Catalysed by glutamate---cysteine ligase: gshA (OHM77_08280).
7,8-Dihydroneopterin 3'-triphosphate => Dihydroneopterin phosphate. 7,8-Dihydroneopterin 3'-triphosphate + H2O <=> Dihydroneopterin phosphate + Diphosphate (R04638, EC 3.6.1.67). Catalysed by dihydroneopterin triphosphate diphosphatase: nudB (OHM77_11025).
Chorismate => 4-Amino-4-deoxychorismate. Chorismate + L-Glutamine <=> 4-Amino-4-deoxychorismate + L-Glutamate (R01716, EC 2.6.1.85). Catalysed by para-aminobenzoate synthetase / 4-amino-4-deoxychorismate lyase: OHM77_10120.
4-Amino-4-deoxychorismate => 4-Aminobenzoate. 4-Amino-4-deoxychorismate <=> 4-Aminobenzoate + Pyruvate (R05553, EC 4.1.3.38). Catalysed by para-aminobenzoate synthetase / 4-amino-4-deoxychorismate lyase: OHM77_10120.
Heme => Heme O. Heme + H2O + trans,trans-Farnesyl diphosphate <=> Heme O + Diphosphate (R07411, EC 2.5.1.141). Catalysed by heme o synthase: cyoE (OHM77_13125).
Heme O => Heme A. Heme O + H2O + 2 Acceptor <=> Heme A + 2 Reduced acceptor (R07412, EC 1.17.99.9). Catalysed by heme a synthase: OHM77_13145, OHM77_13150.
GTP => 7,8-Dihydroneopterin 3'-triphosphate. GTP + H2O <=> 7,8-Dihydroneopterin 3'-triphosphate + Formate (R00424, EC 3.5.4.16). Catalysed by GTP cyclohydrolase IA: folE (OHM77_03090); GTP cyclohydrolase IB: folE2 (OHM77_12720).
7,8-Dihydroneopterin 3'-triphosphate => 6-Pyruvoyltetrahydropterin. 7,8-Dihydroneopterin 3'-triphosphate <=> 6-Pyruvoyltetrahydropterin + Triphosphate (R04286, EC 4.2.3.12). Catalysed by 6-pyruvoyltetrahydropterin/6-carboxytetrahydropterin synthase: queD (OHM77_13570).
4-Methyl-5-(2-phosphooxyethyl)thiazole + 4-Amino-5-hydroxymethyl-2-methylpyrimidine diphosphate => Thiamin monophosphate. 4-Amino-5-hydroxymethyl-2-methylpyrimidine diphosphate + 4-Methyl-5-(2-phosphooxyethyl)thiazole <=> Diphosphate + Thiamin monophosphate (R03223, EC 2.5.1.3). Catalysed by thiamine-phosphate pyrophosphorylase: thiE.
NAD+ => NADP+. ATP + NAD+ <=> ADP + NADP+ (R00104, EC 2.7.1.23). Catalysed by NAD+ kinase: OHM77_13215.
Tetrahydrofolate <=> THF-L-glutamate. ATP + Tetrahydrofolate + L-Glutamate <=> ADP + Orthophosphate + THF-L-glutamate (R00942, EC 6.3.2.17). Catalysed by dihydrofolate synthase / folylpolyglutamate synthase: folC.
UDP-glucuronate <=> UDP-D-galacturonate (R01385, EC 5.1.3.6). Catalysed by UDP-glucuronate 4-epimerase: OHM77_10325.
4-Amino-5-hydroxymethyl-2-methylpyrimidine => 4-Amino-2-methyl-5-(phosphooxymethyl)pyrimidine. ATP + 4-Amino-5-hydroxymethyl-2-methylpyrimidine <=> ADP + 4-Amino-2-methyl-5-(phosphooxymethyl)pyrimidine (R03471, EC 2.7.1.49). Catalysed by hydroxymethylpyrimidine/phosphomethylpyrimidine kinase: OHM77_07895.
Enzyme N6-(dihydrolipoyl)lysine <=> Enzyme N6-(lipoyl)lysine. Enzyme N6-(dihydrolipoyl)lysine + NAD+ <=> Enzyme N6-(lipoyl)lysine + NADH + H+ (R07618, EC 1.8.1.4). Catalysed by dihydrolipoyl dehydrogenase: lpdA (OHM77_04200).
L-Methionine => S-Adenosyl-L-methionine. Orthophosphate + Diphosphate + S-Adenosyl-L-methionine <=> ATP + L-Methionine + H2O (R00177, EC 2.5.1.6). Catalysed by S-adenosylmethionine synthetase: metK (OHM77_11345).
Cob(I)alamin => Cobamide coenzyme. ATP + Cob(I)alamin <=> Triphosphate + Cobamide coenzyme (R01492, EC 2.5.1.17). Catalysed by cob(I)alamin adenosyltransferase: cobO.
Biopterin => Tetrahydrobiopterin. Tetrahydrobiopterin + 2 NADP+ <=> Biopterin + 2 NADPH + 2 H+ (R01812, EC 1.5.1.33). Catalysed by pteridine reductase: OHM77_09745.
L-Cysteine => [Enzyme]-S-sulfanylcysteine. [Enzyme]-cysteine + L-Cysteine <=> [Enzyme]-S-sulfanylcysteine + L-Alanine (R07460, EC 2.8.1.7). Catalysed by cysteine desulfurase: OHM77_04140, OHM77_04145.
Biopterin => 7,8-Dihydrobiopterin. 7,8-Dihydrobiopterin + NADP+ <=> Biopterin + NADPH + H+ (R12644, EC 1.5.1.33). Catalysed by pteridine reductase: OHM77_09745.
7,8-Dihydrobiopterin => Tetrahydrobiopterin. Tetrahydrobiopterin + NADP+ <=> 7,8-Dihydrobiopterin + NADPH + H+ (R11765, EC 1.5.1.33). Catalysed by pteridine reductase: OHM77_09745.
THF-polyglutamate <=> THF-polyglutamate. ATP + THF-polyglutamate(n) + L-Glutamate <=> ADP + Orthophosphate + THF-polyglutamate(n+1) (R04241, EC 6.3.2.17). Catalysed by dihydrofolate synthase / folylpolyglutamate synthase: folC.

Other genes on the map
folK (OHM77_05860): 2-amino-4-hydroxy-6-hydroxymethyldihydropteridine diphosphokinase [K00950; EC 2.7.6.3]
OHM77_09905: SCP2 sterol-binding domain-containing protein [K24843]

Modules complete in this genome
Adenine ribonucleotide biosynthesis, IMP => ADP,ATP (M00049)
Pyrimidine ribonucleotide biosynthesis, UMP => UDP/UTP,CDP/CTP (M00052)
NAD biosynthesis, aspartate => quinolinate => NAD (M00115)
Coenzyme A biosynthesis, pantothenate => CoA (M00120)
Heme biosynthesis, plants and bacteria, glutamate => heme (M00121)
Cobalamin biosynthesis, cobyrinate a,c-diamide => cobalamin (M00122)
Biotin biosynthesis, pimeloyl-ACP/CoA => biotin (M00123)
Pimeloyl-ACP biosynthesis, BioC-BioH pathway, malonyl-ACP => pimeloyl-ACP (M00572)
Lipoic acid biosynthesis, plants and bacteria, octanoyl-ACP => dihydrolipoyl-E2/H (M00881)
Molybdenum cofactor biosynthesis, GTP => molybdenum cofactor (M00880)
Ubiquinone biosynthesis, O2-independent, prokaryotes, chorismate (+ polyprenyl-PP) => ubiquinol (M00989)
